Cardiolipin Biosynthesis CL(i-14:0/i-13:0/i-21:0/a-21:0) (SMP0062242, PW063194)

Organism: Homo sapiens
Category: Disease

Reactions:
1. NADH + Dihydroxyacetone phosphate + Hydrogen Ion => NAD + Glycerol 3-phosphate; catalyst: Glycerol-3-phosphate dehydrogenase [NAD(+)], cytoplasmic (GPD1)
2. Isotetradecanoyl-CoA + Glycerol 3-phosphate => Coenzyme A + LPA(i-14:0/0:0); catalyst: Glycerol-3-phosphate acyltransferase 1, mitochondrial (GPAM)
3. LPA(i-14:0/0:0) + Isotridecanoyl-CoA => PA(i-14:0/i-13:0) + Coenzyme A; catalyst: 1-acyl-sn-glycerol-3-phosphate acyltransferase epsilon (AGPAT5)
4. PA(i-14:0/i-13:0) + Cytidine triphosphate => CDP-DG(i-14:0/i-13:0) + Pyrophosphate; catalyst: Phosphatidate cytidylyltransferase 2 (CDS2); EC 2.7.7.41
5. CDP-DG(i-14:0/i-13:0) + Glycerol 3-phosphate => Cytidine monophosphate + PGP(i-14:0/i-13:0); catalyst: CDP-diacylglycerol--glycerol-3-phosphate 3-phosphatidyltransferase, mitochondrial (PGS1); EC 2.7.8.5
6. Water + PGP(i-14:0/i-13:0) => PG(i-14:0/i-13:0) + Phosphate; catalyst: Phosphatidylglycerophosphatase and protein-tyrosine phosphatase 1 (PTPMT1)
7. CDP-DG(i-21:0/a-21:0) + PG(i-14:0/i-13:0) => Cytidine monophosphate + CL(i-14:0/i-13:0/i-21:0/a-21:0); catalyst: Cardiolipin synthase (CRLS1)

Linked pathways:
Glycolysis via Dihydroxyacetone phosphate

Proteins:
Phosphatidate cytidylyltransferase 2 (CDS2, O95674); Cardiolipin synthase (CRLS1, Q9UJA2); CDP-diacylglycerol--glycerol-3-phosphate 3-phosphatidyltransferase, mitochondrial (PGS1, Q32NB8); Glycerol-3-phosphate acyltransferase 1, mitochondrial (GPAM, Q9HCL2); Glycerol-3-phosphate dehydrogenase [NAD(+)], cytoplasmic (GPD1, P21695); Phosphatidylglycerophosphatase and protein-tyrosine phosphatase 1 (PTPMT1, Q8WUK0); 1-acyl-sn-glycerol-3-phosphate acyltransferase epsilon (AGPAT5, Q9NUQ2)

Metabolites:
CDP-DG(i-14:0/i-13:0); CDP-DG(i-21:0/a-21:0); CL(i-14:0/i-13:0/i-21:0/a-21:0); Coenzyme A; Cytidine monophosphate; Cytidine triphosphate; Dihydroxyacetone phosphate; Glycerol 3-phosphate; Hydrogen Ion; Isotetradecanoyl-CoA; Isotridecanoyl-CoA; LPA(i-14:0/0:0); NAD; NADH; PA(i-14:0/i-13:0); PG(i-14:0/i-13:0); PGP(i-14:0/i-13:0); Phosphate; Pyrophosphate; Water

Description:
Cardiolipin (CL) is an important component of the inner mitochondrial membrane where it constitutes about 20% of the total lipid composition. It is essential for the optimal function of numerous enzymes that are involved in mitochondrial energy metabolism. (Wikipedia) Cardiolipin biosynthesis occurs mainly in the mitochondria, but there also exists an alternative synthesis route for CDP-diacylglycerol that takes place in the endoplasmic reticulum. This second route may supplement this pathway. All membrane-localized enzymes are coloured dark green in the image. First, dihydroxyacetone phosphate (or glycerone phosphate) from glycolysis is used by the cytosolic enzyme glycerol-3-phosphate dehydrogenase [NAD(+)] to synthesize sn-glycerol 3-phosphate. Second, the mitochondrial outer membrane enzyme glycerol-3-phosphate acyltransferase esterifies an acyl-group to the sn-1 position of sn-glycerol 3-phosphate to form 1-acyl-sn-glycerol 3-phosphate (lysophosphatidic acid or LPA). Third, the enzyme 1-acyl-sn-glycerol-3-phosphate acyltransferase converts LPA into phosphatidic acid (PA or 1,2-diacyl-sn-glycerol 3-phosphate) by esterifying an acyl-group to the sn-2 position of the glycerol backbone. PA is then transferred to the inner mitochondrial membrane to continue cardiolipin synthesis. Fourth, magnesium-dependent phosphatidate cytidylyltransferase catalyzes the conversion of PA into CDP-diacylglycerol. Fifth, CDP-diacylglycerol--glycerol-3-phosphate 3-phosphatidyltransferase synthesizes phosphatidylglycerophosphate (PGP). Sixth, phosphatidylglycerophosphatase and protein-tyrosine phosphatase dephosphorylates PGP to form phosphatidylglycerol (PG). Last, cardiolipin synthase catalyzes the synthesis of cardiolipin by transferring a phosphatidyl group from a second CDP-diacylglycerol to PG. It requires a divalent metal cation cofactor. Newly synthesized cardiolipins undergo remodeling, a process carried out by the enzyme tafazzin. A mutated tafazzin gene disrupts this post-synthetic remodeling and causes Barth syndrome (BTHS), an X-linked human disease (PMID: 16973164). BTHS patients seem to lack acyl specificity and consequently, many potential cardiolipin species can exist (PMID: 16226238).

References:
PMID 16678169, PMID 21173190, PMID 22409430, PMID 18238778, PMID 16460752, PMID 24549054, PMID 7772607, PMID 14702039, PMID 17974005